# One carbon pool by folate - Streptococcus pyogenes SSI-1 (serotype M3)
KEGG pathway sps00670
Organism: Streptococcus pyogenes SSI-1 (serotype M3) (Prokaryotes > Bacteria > Bacilli > Streptococcus)
Projected from a reference pathway through KEGG orthologs, so not all of it need apply to this organism.
Class: Metabolism > Metabolism of cofactors and vitamins

C1-unit interconversion, prokaryotes (module M00140, complete in this genome):
1) Tetrahydrofolate <=> 5,10-Methylenetetrahydrofolate. 5,10-Methylenetetrahydrofolate + Glycine + H2O <=> Tetrahydrofolate + L-Serine (R00945, EC 2.1.2.1). Catalysed by glycine hydroxymethyltransferase: SPs1002.
2) 5,10-Methylenetetrahydrofolate <=> 5,10-Methenyltetrahydrofolate. 5,10-Methylenetetrahydrofolate + NADP+ <=> 5,10-Methenyltetrahydrofolate + NADPH (R01220, EC 1.5.1.5). Catalysed by methylenetetrahydrofolate dehydrogenase (NADP+) / methenyltetrahydrofolate cyclohydrolase: SPs0705.
3) 5,10-Methenyltetrahydrofolate <=> 10-Formyltetrahydrofolate. 5,10-Methenyltetrahydrofolate + H2O <=> 10-Formyltetrahydrofolate + H+ (R01655, EC 3.5.4.9). Catalysed by methylenetetrahydrofolate dehydrogenase (NADP+) / methenyltetrahydrofolate cyclohydrolase: SPs0705; methenyltetrahydrofolate cyclohydrolase: SPs1772.
4) 10-Formyltetrahydrofolate <=> Tetrahydrofolate. Tetrahydrofolate + Formate + ATP <=> ADP + Orthophosphate + 10-Formyltetrahydrofolate (R00943, EC 6.3.4.3). Catalysed by formate--tetrahydrofolate ligase: SPs1053, SPs1773.

Further reactions:
- L-Methionine => S-Adenosyl-L-methionine. Orthophosphate + Diphosphate + S-Adenosyl-L-methionine <=> ATP + L-Methionine + H2O (R00177, EC 2.5.1.6). Catalysed by S-adenosylmethionine synthetase: SPs0826, SPs1471.
- 5,10-Methylenetetrahydrofolate <=> Dihydrofolate. dUMP + 5,10-Methylenetetrahydrofolate <=> Dihydrofolate + dTMP (R02101, EC 2.1.1.45). Catalysed by thymidylate synthase: SPs1252.
- Dihydrofolate <=> Tetrahydrofolate. Tetrahydrofolate + NAD+ <=> Dihydrofolate + NADH + H+ (R00936, EC 1.5.1.3). Catalysed by dihydrofolate reductase: SPs1251.
- Dihydrofolate <=> Tetrahydrofolate. Tetrahydrofolate + NADP+ <=> Dihydrofolate + NADPH + H+ (R00939, EC 1.5.1.3). Catalysed by dihydrofolate reductase: SPs1251.
- Folinic acid => 5,10-Methenyltetrahydrofolate. ATP + Folinic acid + H+ <=> ADP + Orthophosphate + 5,10-Methenyltetrahydrofolate (R02301, EC 6.3.3.2). Catalysed by glutamate formiminotransferase / 5-formyltetrahydrofolate cyclo-ligase: SPs1771.
- 5-Formiminotetrahydrofolate <=> Tetrahydrofolate. 5-Formiminotetrahydrofolate + L-Glutamate <=> Tetrahydrofolate + N-Formimino-L-glutamate (R02287, EC 2.1.2.5). Catalysed by glutamate formiminotransferase / 5-formyltetrahydrofolate cyclo-ligase: SPs1771.
- 5,10-Methenyltetrahydrofolate => Tetrahydrofolate. 5'-Phosphoribosylglycinamide + 5,10-Methenyltetrahydrofolate + H2O <=> 5'-Phosphoribosyl-N-formylglycinamide + Tetrahydrofolate (R04326, EC 2.1.2.2). Catalysed by phosphoribosylglycinamide formyltransferase 1: SPs0024.
- Folinic acid => Tetrahydrofolate. Folinic acid + L-Glutamate <=> Tetrahydrofolate + N-Formyl-L-glutamate (R03189, EC 2.1.2.5). Catalysed by glutamate formiminotransferase / 5-formyltetrahydrofolate cyclo-ligase: SPs1771.
- 10-Formyltetrahydrofolate <=> Tetrahydrofolate. 10-Formyltetrahydrofolate + 5'-Phosphoribosylglycinamide <=> Tetrahydrofolate + 5'-Phosphoribosyl-N-formylglycinamide (R04325, EC 2.1.2.2). Catalysed by phosphoribosylglycinamide formyltransferase 1: SPs0024.
- 10-Formyltetrahydrofolate <=> Tetrahydrofolate. 10-Formyltetrahydrofolate + 1-(5'-Phosphoribosyl)-5-amino-4-imidazolecarboxamide <=> Tetrahydrofolate + 1-(5'-Phosphoribosyl)-5-formamido-4-imidazolecarboxamide (R04560, EC 2.1.2.3). Catalysed by phosphoribosylaminoimidazolecarboxamide formyltransferase / IMP cyclohydrolase: SPs0025.
- Folate => Tetrahydrofolate. Tetrahydrofolate + 2 NAD+ <=> Folate + 2 NADH + 2 H+ (R00937, EC 1.5.1.3). Catalysed by dihydrofolate reductase: SPs1251.
- Folate => Tetrahydrofolate. Tetrahydrofolate + 2 NADP+ <=> Folate + 2 NADPH + 2 H+ (R00940, EC 1.5.1.3). Catalysed by dihydrofolate reductase: SPs1251.
- Folate <=> Dihydrofolate. Dihydrofolate + NAD+ <=> Folate + NADH + H+ (R02235, EC 1.5.1.3). Catalysed by dihydrofolate reductase: SPs1251.
- Folate <=> Dihydrofolate. Dihydrofolate + NADP+ <=> Folate + NADPH + H+ (R02236, EC 1.5.1.3). Catalysed by dihydrofolate reductase: SPs1251.

Other genes on the map:
- SPs1189: putative dihydrolipoamide dehydrogenase, component E3 [K00382; EC 1.8.1.4]

Modules complete in this genome:
- C1-unit interconversion, prokaryotes (M00140)
